A KEGG organism pathway
Organism: Enterobacter sp. PGRG2 (Prokaryotes > Bacteria > Enterobacteria > Enterobacter) (part 2 of 3)
Projected from a reference pathway through KEGG orthologs, so not all of it need apply to this organism.

[Reaction sequence 14]
Step 11: all-trans-zeta-Carotene <=> all-trans-Neurosporene. all-trans-zeta-Carotene + Reduced acceptor + Oxygen <=> all-trans-Neurosporene + 2 H2O + Acceptor (R04798, EC 1.3.99.26, 1.3.99.28, 1.3.99.31). Catalysed by phytoene desaturase: QRD42_07515.
Step 12: all-trans-Neurosporene <=> Lycopene. all-trans-Neurosporene + Reduced acceptor + Oxygen <=> Lycopene + Acceptor + 2 H2O (R04800, EC 1.3.99.26, 1.3.99.31). Catalysed by phytoene desaturase: QRD42_07515.

[Reaction sequence 15]
Step 1: D-Glucose 1-phosphate <=> ADP-glucose. ATP + D-Glucose 1-phosphate <=> Diphosphate + ADP-glucose (R00948, EC 2.7.7.27). Catalysed by glucose-1-phosphate adenylyltransferase: glgC (QRD42_03620).
Step 2: ADP-glucose <=> Amylose. ADP-glucose + Amylose <=> ADP + Amylose (R02421, EC 2.4.1.21). Catalysed by starch synthase: glgA (QRD42_03615).
Step 3: Amylose <=> Starch (R02110, EC 2.4.1.18). Catalysed by 1,4-alpha-glucan branching enzyme: glgB (QRD42_03630).
Step 4: Starch <=> Maltodextrin. Starch + n H2O <=> (n+1) Maltodextrin (R11261, EC 3.2.1.68). Catalysed by isoamylase: glgX (QRD42_07005).
Step 5: Maltodextrin <=> 1-alpha-D-[(1->4)-alpha-D-Glucosyl](n-1)-alpha-D-glucopyranoside (R01824, EC 5.4.99.15). Catalysed by (1->4)-alpha-D-glucan 1-alpha-D-glucosylmutase: treY (QRD42_07010).
Step 6: 1-alpha-D-[(1->4)-alpha-D-Glucosyl](n-1)-alpha-D-glucopyranoside <=> alpha,alpha-Trehalose. 1-alpha-D-[(1->4)-alpha-D-Glucosyl](n-1)-alpha-D-glucopyranoside + H2O <=> alpha,alpha-Trehalose + Maltodextrin (R11256, EC 3.2.1.141). Catalysed by maltooligosyltrehalose trehalohydrolase: treZ (QRD42_07015).

[Reaction sequence 16]
Step 1: L-Valine <=> 3-Methyl-2-oxobutanoic acid. Reaction R01214 (QRD42_05615), as in step 5 of reaction sequence 2.
Step 2: 3-Methyl-2-oxobutanoic acid <=> 2-Dehydropantoate. 5,10-Methylenetetrahydrofolate + 3-Methyl-2-oxobutanoic acid + H2O <=> Tetrahydrofolate + 2-Dehydropantoate (R01226, EC 2.1.2.11). Catalysed by 3-methyl-2-oxobutanoate hydroxymethyltransferase: panB (QRD42_08580).
Step 3: 2-Dehydropantoate <=> (R)-Pantoate. (R)-Pantoate + NADP+ <=> 2-Dehydropantoate + NADPH + H+ (R02472, EC 1.1.1.169). Catalysed by 2-dehydropantoate 2-reductase: panE (QRD42_09540), QRD42_17035.
Step 4: New starting compound: L-Aspartate <=> beta-Alanine. L-Aspartate <=> beta-Alanine + CO2 (R00489, EC 4.1.1.11). Catalysed by aspartate 1-decarboxylase: panD (QRD42_08570).
Step 5: (R)-Pantoate + beta-Alanine <=> Pantothenate. ATP + (R)-Pantoate + beta-Alanine <=> AMP + Diphosphate + Pantothenate (R02473, EC 6.3.2.1). Catalysed by pantoate--beta-alanine ligase: panC (QRD42_08575).

[Reaction sequence 17]
Step 1: D-Glucose 1-phosphate <=> dTDP-glucose. dTTP + D-Glucose 1-phosphate <=> Diphosphate + dTDP-glucose (R02328, EC 2.7.7.24). Catalysed by glucose-1-phosphate thymidylyltransferase: rfbA (QRD42_17400).
Step 2: dTDP-glucose <=> dTDP-4-oxo-6-deoxy-D-glucose. dTDP-glucose <=> dTDP-4-oxo-6-deoxy-D-glucose + H2O (R06513, EC 4.2.1.46). Catalysed by dTDP-glucose 4,6-dehydratase: rfbB (QRD42_17410).
Step 3: dTDP-4-oxo-6-deoxy-D-glucose <=> dTDP-4-dehydro-beta-L-rhamnose (R06514, EC 5.1.3.13). Catalysed by dTDP-4-dehydrorhamnose 3,5-epimerase: rfbC (QRD42_17395).
Step 4: dTDP-4-dehydro-beta-L-rhamnose <=> dTDP-L-rhamnose. dTDP-L-rhamnose + NADP+ <=> dTDP-4-dehydro-beta-L-rhamnose + NADPH + H+ (R02777, EC 1.1.1.133). Catalysed by dTDP-4-dehydrorhamnose reductase: rfbD (QRD42_17405).

[Reaction sequence 18]
Step 1: Lycopene <=> gamma-Carotene (R05341, EC 5.5.1.19). Catalysed by lycopene beta-cyclase: crtY (QRD42_07510).
Step 2: gamma-Carotene <=> beta-Carotene (R03824, EC 5.5.1.19). Catalysed by lycopene beta-cyclase: crtY.
Step 3: beta-Carotene <=> beta-Cryptoxanthin. beta-Carotene + 2 Reduced ferredoxin + H+ + Oxygen <=> beta-Cryptoxanthin + 2 Oxidized ferredoxin + H2O (R07558, EC 1.14.15.24). Catalysed by beta-carotene 3-hydroxylase: QRD42_07525.
Step 4: beta-Cryptoxanthin <=> Zeaxanthin. beta-Cryptoxanthin + 2 Reduced ferredoxin + H+ + Oxygen <=> Zeaxanthin + 2 Oxidized ferredoxin + H2O (R07559, EC 1.14.15.24). Catalysed by beta-carotene 3-hydroxylase: QRD42_07525.

[Reaction sequence 19]
Step 1: Chorismate <=> Prephenate (R01715, EC 5.4.99.5). Catalysed by chorismate mutase / prephenate dehydratase: pheA (QRD42_19425); chorismate mutase / prephenate dehydrogenase: tyrA (QRD42_19435).
Step 2: Prephenate <=> Phenylpyruvate. Prephenate <=> Phenylpyruvate + H2O + CO2 (R01373, EC 4.2.1.51). Catalysed by chorismate mutase / prephenate dehydratase: pheA.
Step 3: Phenylpyruvate <=> L-Phenylalanine. L-Phenylalanine + 2-Oxoglutarate <=> Phenylpyruvate + L-Glutamate (R00694, EC 2.6.1.1, 2.6.1.57, 2.6.1.9). Catalysed by aspartate aminotransferase: aspC (QRD42_12360); histidinol-phosphate aminotransferase: hisC; aromatic-amino-acid transaminase: tyrB (QRD42_06515).

[Reaction sequence 20]
Step 1: L-Serine <=> O-Acetyl-L-serine. L-Serine + Acetyl-CoA <=> O-Acetyl-L-serine + CoA (R00586, EC 2.3.1.30). Catalysed by serine O-acetyltransferase: cysE (QRD42_04310).
Step 2: O-Acetyl-L-serine + Hydrogen sulfide <=> L-Cysteine. O-Acetyl-L-serine + Hydrogen sulfide <=> L-Cysteine + Acetate (R00897, EC 2.5.1.47). Catalysed by cysteine synthase: QRD42_09675, cysK (QRD42_10275).

[Reaction sequence 21 (genes listed for only part of it)]
Step 1: Dimethylallyl diphosphate + Isopentenyl diphosphate <=> Geranyl diphosphate. Dimethylallyl diphosphate + Isopentenyl diphosphate <=> Diphosphate + Geranyl diphosphate (R01658, EC 2.5.1.1). Catalysed by farnesyl diphosphate synthase: QRD42_07495, ispA (QRD42_09520).
Step 2: Geranyl diphosphate + Isopentenyl diphosphate <=> trans,trans-Farnesyl diphosphate. Geranyl diphosphate + Isopentenyl diphosphate <=> Diphosphate + trans,trans-Farnesyl diphosphate (R02003, EC 2.5.1.10). Catalysed by farnesyl diphosphate synthase: QRD42_07495, ispA.
Step 3: trans,trans-Farnesyl diphosphate + Isopentenyl diphosphate <=> Geranylgeranyl diphosphate. Reaction R02061. No gene is listed for this step.

[Reaction sequence 22 (genes listed for only part of it)]
Step 1: L-Aspartate <=> 4-Phospho-L-aspartate. Reaction R00480 (lysC, thrA, QRD42_05460), as in step 1 of reaction sequence 13.
Step 2: 4-Phospho-L-aspartate <=> L-Aspartate 4-semialdehyde. Reaction R02291 (asd), as in step 2 of reaction sequence 13.
Step 3: L-Aspartate 4-semialdehyde <=> (2S,4S)-4-Hydroxy-2,3,4,5-tetrahydrodipicolinate. L-Aspartate 4-semialdehyde + Pyruvate <=> (2S,4S)-4-Hydroxy-2,3,4,5-tetrahydrodipicolinate + H2O (R10147, EC 4.3.3.7). Catalysed by 4-hydroxy-tetrahydrodipicolinate synthase: dapA (QRD42_18820).
Step 4: (2S,4S)-4-Hydroxy-2,3,4,5-tetrahydrodipicolinate <=> 2,3,4,5-Tetrahydrodipicolinate. 2,3,4,5-Tetrahydrodipicolinate + NAD+ + H2O <=> (2S,4S)-4-Hydroxy-2,3,4,5-tetrahydrodipicolinate + NADH + H+ (R04198, EC 1.17.1.8). Catalysed by 4-hydroxy-tetrahydrodipicolinate reductase: dapB (QRD42_08055). Alternatively: 2,3,4,5-Tetrahydrodipicolinate + NADP+ + H2O <=> (2S,4S)-4-Hydroxy-2,3,4,5-tetrahydrodipicolinate + NADPH + H+ (R04199, EC 1.17.1.8). Catalysed by 4-hydroxy-tetrahydrodipicolinate reductase: dapB.
Step 5: 2,3,4,5-Tetrahydrodipicolinate <=> LL-2,6-Diaminoheptanedioate. Reaction R07613. No gene is listed for this step.
Step 6: LL-2,6-Diaminoheptanedioate <=> meso-2,6-Diaminoheptanedioate (R02735, EC 5.1.1.7). Catalysed by diaminopimelate epimerase: dapF (QRD42_04070).
Step 7: meso-2,6-Diaminoheptanedioate <=> L-Lysine. meso-2,6-Diaminoheptanedioate <=> L-Lysine + CO2 (R00451, EC 4.1.1.20). Catalysed by diaminopimelate decarboxylase: lysA (QRD42_00925).

[Reaction sequence 23 (genes listed for only part of it)]
Step 1: Ammonia <=> L-Glutamine. ATP + L-Glutamate + Ammonia <=> ADP + Orthophosphate + L-Glutamine (R00253, EC 6.3.1.2). Catalysed by glutamine synthetase: glnA (QRD42_05045).
Step 2: L-Glutamine <=> Carbamoyl phosphate. 2 ATP + L-Glutamine + HCO3- + H2O <=> 2 ADP + Orthophosphate + L-Glutamate + Carbamoyl phosphate (R00575, EC 6.3.5.5). Catalysed by carbamoyl-phosphate synthase large subunit: carB (QRD42_08065); carbamoyl-phosphate synthase small subunit: carA (QRD42_08060).
Step 3: Carbamoyl phosphate <=> L-Citrulline. Carbamoyl phosphate + L-Ornithine <=> Orthophosphate + L-Citrulline (R01398, EC 2.1.3.3). Catalysed by ornithine carbamoyltransferase: argF (QRD42_07400), argF (QRD42_07420).
Step 4: L-Citrulline <=> N-(L-Arginino)succinate. ATP + L-Citrulline + L-Aspartate <=> AMP + Diphosphate + N-(L-Arginino)succinate (R01954, EC 6.3.4.5). Catalysed by argininosuccinate synthase: argG (QRD42_02410).
Step 5: N-(L-Arginino)succinate <=> L-Arginine. N-(L-Arginino)succinate <=> Fumarate + L-Arginine (R01086, EC 4.3.2.1). Catalysed by argininosuccinate lyase: argH (QRD42_05505).
Step 6: L-Arginine <=> CO2 + Ammonia. Reaction R13308. No gene is listed for this step.

[Reaction sequence 24]
Step 1: 3-Methyl-2-oxobutanoic acid + Acetyl-CoA <=> alpha-Isopropylmalate. alpha-Isopropylmalate + CoA <=> Acetyl-CoA + 3-Methyl-2-oxobutanoic acid + H2O (R01213, EC 2.3.3.13). Catalysed by 2-isopropylmalate synthase: leuA (QRD42_08295).
Step 2: alpha-Isopropylmalate <=> (2R,3S)-3-Isopropylmalate. alpha-Isopropylmalate <=> 2-Isopropylmaleate + H2O (R03968, EC 4.2.1.33). Catalysed by 3-isopropylmalate/(R)-2-methylmalate dehydratase large subunit: leuC (QRD42_08285). Then: (2R,3S)-3-Isopropylmalate <=> 2-Isopropylmaleate + H2O (R04001, EC 4.2.1.33). Catalysed by 3-isopropylmalate/(R)-2-methylmalate dehydratase large subunit: leuC.
Step 3: (2R,3S)-3-Isopropylmalate => 4-Methyl-2-oxopentanoate. (2R,3S)-3-Isopropylmalate + NAD+ <=> (2S)-2-Isopropyl-3-oxosuccinate + NADH + H+ (R04426, EC 1.1.1.85). Catalysed by 3-isopropylmalate dehydrogenase: leuB (QRD42_08290). Then: 4-Methyl-2-oxopentanoate + CO2 <=> (2S)-2-Isopropyl-3-oxosuccinate (R01652). Non-enzymatic.

[Reaction sequence 25 (genes listed for only part of it)]
Step 1: Lycopene <=> delta-Carotene. Reaction R06963. No gene is listed for this step.
Step 2: delta-Carotene <=> alpha-Carotene (R06962, EC 5.5.1.19). Catalysed by lycopene beta-cyclase: crtY.
Step 3: alpha-Carotene <=> Zeinoxanthin. alpha-Carotene + 2 Reduced ferredoxin + H+ + Oxygen <=> Zeinoxanthin + 2 Oxidized ferredoxin + H2O (R07530, EC 1.14.15.24). Catalysed by beta-carotene 3-hydroxylase: QRD42_07525.
Step 4: Zeinoxanthin <=> Lutein. Reaction R07531. No gene is listed for this step.

[Further reactions]
- 3-Oxo-OPC8-CoA <=> OPC6-CoA. OPC6-CoA + Acetyl-CoA <=> CoA + 3-Oxo-OPC8-CoA (R07891, EC 2.3.1.16). Catalysed by acetyl-CoA acyltransferase: fadA (QRD42_06050), fadI (QRD42_10480).
- 3-Oxo-OPC6-CoA <=> OPC4-CoA. OPC4-CoA + Acetyl-CoA <=> CoA + 3-Oxo-OPC6-CoA (R07895, EC 2.3.1.16). Catalysed by acetyl-CoA acyltransferase: fadA, fadI.
- 3-Oxo-OPC4-CoA <=> (+)-7-Isojasmonic acid CoA. (+)-7-Isojasmonic acid CoA + Acetyl-CoA <=> CoA + 3-Oxo-OPC4-CoA (R07899, EC 2.3.1.16). Catalysed by acetyl-CoA acyltransferase: fadA, fadI.
- Acetyl-CoA <=> Acetoacetyl-CoA. 2 Acetyl-CoA <=> CoA + Acetoacetyl-CoA (R00238, EC 2.3.1.16, 2.3.1.9). Catalysed by acetyl-CoA C-acetyltransferase: QRD42_01055; acetyl-CoA acyltransferase: fadA, fadI.
- trans-Anhydromevalonate 5-phosphate <=> Isopentenyl phosphate. trans-Anhydromevalonate 5-phosphate <=> Isopentenyl phosphate + CO2 (R12895, EC 4.1.1.126). Catalysed by flavin prenyltransferase: QRD42_18450.
- 2-Phosphoglycolate <=> Glycolate. 2-Phosphoglycolate + H2O <=> Glycolate + Orthophosphate (R01334, EC 3.1.3.18). Catalysed by phosphoglycolate phosphatase: gph (QRD42_03425).
- Hydrogen peroxide <=> Oxygen. 2 Hydrogen peroxide <=> Oxygen + 2 H2O (R00009, EC 1.11.1.6). Catalysed by catalase: katE (QRD42_13450), katA (QRD42_18175).
- Glycine <=> L-Serine. 5,10-Methylenetetrahydrofolate + Glycine + H2O <=> Tetrahydrofolate + L-Serine (R00945, EC 2.1.2.1). Catalysed by glycine hydroxymethyltransferase: glyA (QRD42_19190).
- Hydroxypyruvate <=> D-Glycerate. D-Glycerate + NAD+ <=> Hydroxypyruvate + NADH + H+ (R01388, EC 1.1.1.81). Catalysed by glyoxylate/hydroxypyruvate/2-ketogluconate reductase: ghrB (QRD42_05735); glyoxylate/hydroxypyruvate reductase: ghrA (QRD42_12675).
- Hydroxypyruvate <=> D-Glycerate. D-Glycerate + NADP+ <=> Hydroxypyruvate + NADPH + H+ (R01392, EC 1.1.1.79, 1.1.1.81). Catalysed by glyoxylate/hydroxypyruvate/2-ketogluconate reductase: ghrB; glyoxylate/hydroxypyruvate reductase: ghrA.
- Glycine <=> Ammonia. Glycine + Tetrahydrofolate + NAD+ <=> 5,10-Methylenetetrahydrofolate + Ammonia + CO2 + NADH + H+ (R01221, EC 1.4.1.27). Catalysed by glycine cleavage system P protein (glycine dehydrogenase): gcvP (QRD42_01315); dihydrolipoyl dehydrogenase: lpdA (QRD42_08495); glycine cleavage system T protein (aminomethyltransferase): gcvT (QRD42_01325); glycine cleavage system H protein: gcvH (QRD42_01320).
- 3,4-Dihydroxy-L-phenylalanine <=> 4,5-seco-Dopa. 3,4-Dihydroxy-L-phenylalanine + Oxygen <=> 4,5-seco-Dopa (R08836, EC 1.13.11.-). Catalysed by 4,5-DOPA dioxygenase extradiol: ygiD (QRD42_01795).
- D-Fructose 6-phosphate <=> D-Mannose 6-phosphate. D-Mannose 6-phosphate <=> D-Fructose 6-phosphate (R00772, EC 5.3.1.8). Catalysed by mannose-6-phosphate isomerase: manA (QRD42_13920).
- D-Mannose 6-phosphate <=> D-Mannose 1-phosphate (R01818, EC 5.4.2.8). Catalysed by phosphomannomutase: cpsG (QRD42_17445).
- D-Mannose 1-phosphate <=> GDP-mannose. GTP + D-Mannose 1-phosphate <=> Diphosphate + GDP-mannose (R00885, EC 2.7.7.13). Catalysed by mannose-1-phosphate guanylyltransferase: cpsB (QRD42_17450).
- Anthraniloyl-CoA <=> 2-Methylquinolin-4-ol. Anthraniloyl-CoA + 2 Malonyl-CoA <=> 2-Methylquinolin-4-ol + 3 CO2 + 3 CoA (R12049, EC 2.3.1.-). Catalysed by acyl carrier protein: acpP (QRD42_12975).
- Indoleglycerol phosphate <=> Indole. Indoleglycerol phosphate <=> Indole + D-Glyceraldehyde 3-phosphate (R02340, EC 4.2.1.20). Catalysed by tryptophan synthase alpha chain: trpA; tryptophan synthase beta chain: trpB.
- L-Methionine <=> S-Adenosyl-L-methionine. Orthophosphate + Diphosphate + S-Adenosyl-L-methionine <=> ATP + L-Methionine + H2O (R00177, EC 2.5.1.6). Catalysed by S-adenosylmethionine synthetase: metK (QRD42_08200).
- Canthaxanthin <=> Phoenicoxanthin. Canthaxanthin + 2 Reduced ferredoxin + H+ + Oxygen <=> Phoenicoxanthin + 2 Oxidized ferredoxin + H2O (R07568, EC 1.14.15.24). Catalysed by beta-carotene 3-hydroxylase: QRD42_07525.
- Phoenicoxanthin <=> Astaxanthin. Phoenicoxanthin + 2 Reduced ferredoxin + H+ + Oxygen <=> Astaxanthin + 2 Oxidized ferredoxin + H2O (R07572, EC 1.14.15.24). Catalysed by beta-carotene 3-hydroxylase: QRD42_07525.
- Prephenate <=> L-Arogenate. Oxaloacetate + L-Arogenate <=> L-Aspartate + Prephenate (R01731, EC 2.6.1.57). Catalysed by aromatic-amino-acid transaminase: tyrB.
- L-Arogenate <=> L-Phenylalanine. L-Arogenate <=> L-Phenylalanine + H2O + CO2 (R00691, EC 4.2.1.51). Catalysed by chorismate mutase / prephenate dehydratase: pheA.
- L-Lysine <=> Cadaverine. L-Lysine <=> Cadaverine + CO2 (R00462, EC 4.1.1.18). Catalysed by lysine decarboxylase: QRD42_08820.
- L-Glutamate + L-Cysteine => gamma-L-Glutamyl-L-cysteine. ATP + L-Glutamate + L-Cysteine <=> ADP + Orthophosphate + gamma-L-Glutamyl-L-cysteine (R00894, EC 6.3.2.2). Catalysed by glutamate---cysteine ligase: gshA (QRD42_00210).
- trans,trans-Farnesyl diphosphate <=> di-trans,poly-cis-Undecaprenyl diphosphate. trans,trans-Farnesyl diphosphate + 8 Isopentenyl diphosphate <=> di-trans,poly-cis-Undecaprenyl diphosphate + 8 Diphosphate (R06447, EC 2.5.1.31). Catalysed by undecaprenyl diphosphate synthase: ispU (QRD42_08755).
- trans,trans-Farnesyl diphosphate <=> all-trans-Octaprenyl diphosphate. trans,trans-Farnesyl diphosphate + 5 Isopentenyl diphosphate <=> all-trans-Octaprenyl diphosphate + 5 Diphosphate (R09248, EC 2.5.1.90). Catalysed by octaprenyl-diphosphate synthase: ispB (QRD42_02480).
- Acyl-carrier protein + Malonyl-CoA <=> Malonyl-[acyl-carrier protein]. Malonyl-CoA + Acyl-carrier protein <=> CoA + Malonyl-[acyl-carrier protein] (R01626, EC 2.3.1.39). Catalysed by [acyl-carrier-protein] S-malonyltransferase: fabD (QRD42_12965).
- Acetyl-CoA <=> Malonyl-CoA. ATP + Acetyl-CoA + HCO3- <=> ADP + Orthophosphate + Malonyl-CoA (R00742, EC 6.4.1.2). Catalysed by acetyl-CoA carboxylase, biotin carboxylase subunit: accC (QRD42_02790); acetyl-CoA carboxylase carboxyl transferase subunit alpha: accA (QRD42_08815); acetyl-CoA carboxylase carboxyl transferase subunit beta: accD (QRD42_18475); acetyl-CoA carboxylase biotin carboxyl carrier protein: accB (QRD42_02785).
- Acetate <=> Acetyl-CoA. ATP + Acetate + CoA <=> AMP + Diphosphate + Acetyl-CoA (R00235, EC 6.2.1.1). Catalysed by acetyl-CoA synthetase: acs (QRD42_06590).
- Propanoyl-CoA + Acetyl-CoA <=> 2-Methylacetoacetyl-CoA. Propanoyl-CoA + Acetyl-CoA <=> CoA + 2-Methylacetoacetyl-CoA (R00927, EC 2.3.1.16). Catalysed by acetyl-CoA acyltransferase: fadA, fadI.
- cis-beta-D-Glucosyl-2-hydroxycinnamate <=> cis-2-Hydroxycinnamate. cis-beta-D-Glucosyl-2-hydroxycinnamate + H2O <=> cis-2-Hydroxycinnamate + D-Glucose (R04998, EC 3.2.1.21). Catalysed by beta-glucosidase: bglX (QRD42_17790).
- Acetaldehyde <=> Acetate. Acetaldehyde + NADP+ + H2O <=> Acetate + NADPH + H+ (R00711, EC 1.2.1.-). Catalysed by aldehyde dehydrogenase: QRD42_15835.
- Malonyl-CoA <=> Dodecanoyl-[acyl-carrier protein]. Malonyl-CoA + Acetyl-CoA <=> Dodecanoyl-[acyl-carrier protein] (R11671). Catalysed by 3-oxoacyl-[acyl-carrier protein] reductase: fabG (QRD42_12970); enoyl-[acyl-carrier protein] reductase I: fabI (QRD42_15320); [acyl-carrier-protein] S-malonyltransferase: fabD.
- L-Aspartate <=> Oxaloacetate. L-Aspartate + 2-Oxoglutarate <=> Oxaloacetate + L-Glutamate (R00355, EC 2.6.1.1). Catalysed by aspartate aminotransferase: aspC.
- Oxaloacetate <=> Phosphoenolpyruvate. ATP + Oxaloacetate <=> ADP + Phosphoenolpyruvate + CO2 (R00341, EC 4.1.1.49). Catalysed by phosphoenolpyruvate carboxykinase (ATP): pckA (QRD42_03510).
- Pyruvate <=> Phosphoenolpyruvate. ATP + Pyruvate + H2O <=> AMP + Phosphoenolpyruvate + Orthophosphate (R00199, EC 2.7.9.2). Catalysed by pyruvate, water dikinase: ppsA (QRD42_13600).
- Pyruvate <=> Phosphoenolpyruvate. ATP + Pyruvate <=> ADP + Phosphoenolpyruvate (R00200, EC 2.7.1.40). Catalysed by pyruvate kinase: pykF (QRD42_13670), pyk (QRD42_16295).
- Pyruvate <=> Acetyl-CoA. Pyruvate + CoA + NAD+ <=> Acetyl-CoA + CO2 + NADH + H+ (R00209, EC 1.2.1.104). Catalysed by pyruvate dehydrogenase E1 component: aceE (QRD42_08485); dihydrolipoyl dehydrogenase: lpdA; pyruvate dehydrogenase E2 component (dihydrolipoyllysine-residue acetyltransferase): aceF (QRD42_08490).
- Pyruvate <=> Acetyl-CoA. 2 Reduced ferredoxin + Acetyl-CoA + CO2 + 2 H+ <=> 2 Oxidized ferredoxin + Pyruvate + CoA (R01196, EC 1.2.7.1). Catalysed by pyruvate-ferredoxin/flavodoxin oxidoreductase: nifJ (QRD42_15160).
- 4-Coumarate <=> 4-Hydroxystyrene. 4-Coumarate <=> 4-Hydroxystyrene + CO2 (R02952, EC 4.1.1.102). Catalysed by flavin prenyltransferase: QRD42_18450.
- L-Tyrosine <=> 3-(4-Hydroxyphenyl)pyruvate. L-Tyrosine + 2-Oxoglutarate <=> 3-(4-Hydroxyphenyl)pyruvate + L-Glutamate (R00734, EC 2.6.1.1, 2.6.1.57, 2.6.1.9). Catalysed by aspartate aminotransferase: aspC; histidinol-phosphate aminotransferase: hisC; aromatic-amino-acid transaminase: tyrB.
- all-trans-Neurosporene <=> beta-Zeacarotene (R04801, EC 5.5.1.19). Catalysed by lycopene beta-cyclase: crtY.
- Dimethylallyl diphosphate <=> tRNA containing 6-isopentenyladenosine. Dimethylallyl diphosphate + tRNA adenine <=> Diphosphate + tRNA containing 6-isopentenyladenosine (R01122, EC 2.5.1.75). Catalysed by tRNA dimethylallyltransferase: miaA (QRD42_06900).
- Dimethylallyl diphosphate <=> 1-Hydroxy-2-methyl-2-butenyl 4-diphosphate. Dimethylallyl diphosphate + 2 Oxidized ferredoxin + H2O <=> 1-Hydroxy-2-methyl-2-butenyl 4-diphosphate + 2 Reduced ferredoxin + 2 H+ (R08210, EC 1.17.7.4). Catalysed by 4-hydroxy-3-methylbut-2-en-1-yl diphosphate reductase: ispH.
- Menaquinone <=> Menaquinol. Menaquinone + H+ + NADH <=> Menaquinol + NAD+ (R02964, EC 1.6.5.2). Catalysed by NAD(P)H dehydrogenase (quinone): QRD42_07550; NAD(P)H dehydrogenase (quinone): wrbA (QRD42_12580); NAD(P)H dehydrogenase (quinone): QRD42_07145.
- Isochorismate <=> (2S,3S)-2,3-Dihydro-2,3-dihydroxybenzoate. Isochorismate + H2O <=> (2S,3S)-2,3-Dihydro-2,3-dihydroxybenzoate + Pyruvate (R03037, EC 3.3.2.1). Catalysed by bifunctional isochorismate lyase / aryl carrier protein: QRD42_18625.
- (2S,3S)-2,3-Dihydro-2,3-dihydroxybenzoate <=> 2,3-Dihydroxybenzoate. (2S,3S)-2,3-Dihydro-2,3-dihydroxybenzoate + NAD+ <=> 2,3-Dihydroxybenzoate + NADH + H+ (R01505, EC 1.3.1.28). Catalysed by 2,3-dihydro-2,3-dihydroxybenzoate dehydrogenase: entA (QRD42_18620).
- 2,3-Dihydroxybenzoate <=> Enterochelin. 6 ATP + 3 2,3-Dihydroxybenzoate + 3 L-Serine <=> Enterochelin + 6 AMP + 6 Diphosphate (R07644, EC 6.3.2.14). Catalysed by bifunctional isochorismate lyase / aryl carrier protein: QRD42_18625; enterobactin synthetase component D / holo-[acyl-carrier protein] synthase: entD (QRD42_18690); 2,3-dihydroxybenzoate---[aryl-carrier protein] ligase: entE (QRD42_18630); L-serine---[L-seryl-carrier protein] ligase: entF (QRD42_18670).
- Phylloquinol <=> Phylloquinone. Phylloquinone + NADH + H+ <=> Phylloquinol + NAD+ (R03816, EC 1.6.5.2). Catalysed by NAD(P)H dehydrogenase (quinone): QRD42_07550; NAD(P)H dehydrogenase (quinone): wrbA; NAD(P)H dehydrogenase (quinone): QRD42_07145.
- L-Valine <=> 3-Methyl-2-oxobutanoic acid. L-Valine + Pyruvate <=> 3-Methyl-2-oxobutanoic acid + L-Alanine (R01215, EC 2.6.1.66). Catalysed by valine--pyruvate aminotransferase: avtA (QRD42_04205); alanine-synthesizing transaminase: alaA (QRD42_18320).
- 2-Oxoglutarate <=> Succinyl-CoA. 2-Oxoglutarate + CoA + NAD+ <=> Succinyl-CoA + CO2 + NADH + H+ (R08549, EC 1.2.1.105). Catalysed by 2-oxoglutarate dehydrogenase E1 component: sucA (QRD42_11230); dihydrolipoyl dehydrogenase: lpdA; 2-oxoglutarate dehydrogenase E2 component (dihydrolipoamide succinyltransferase): odhB (QRD42_11235).
- L-Glutamate <=> 2-Oxoglutarate. 2 L-Glutamate + NADP+ <=> L-Glutamine + 2-Oxoglutarate + NADPH + H+ (R00114, EC 1.4.1.13). Catalysed by glutamate synthase (NADPH) large chain: gltB (QRD42_02605); glutamate synthase (NADPH) small chain: QRD42_02610.
- L-Glutamate <=> L-Glutamyl 5-phosphate. ATP + L-Glutamate <=> ADP + L-Glutamyl 5-phosphate (R00239, EC 2.7.2.11). Catalysed by glutamate 5-kinase: proB (QRD42_09070).
- L-Glutamate <=> N-Acetyl-L-glutamate. Acetyl-CoA + L-Glutamate <=> CoA + N-Acetyl-L-glutamate (R00259, EC 2.3.1.1). Catalysed by amino-acid N-acetyltransferase: argA (QRD42_00800).
- N-Acetyl-L-glutamate <=> N-Acetyl-L-glutamate 5-phosphate. ATP + N-Acetyl-L-glutamate <=> ADP + N-Acetyl-L-glutamate 5-phosphate (R02649, EC 2.7.2.8). Catalysed by acetylglutamate kinase: argB (QRD42_05500).
- Uroporphyrinogen I <=> Coproporphyrinogen I. Uroporphyrinogen I <=> Coproporphyrinogen I + 4 CO2 (R04972, EC 4.1.1.37). Catalysed by uroporphyrinogen decarboxylase: hemE.
- Heme <=> Heme O. Heme + H2O + trans,trans-Farnesyl diphosphate <=> Heme O + Diphosphate (R07411, EC 2.5.1.141). Catalysed by heme o synthase: cyoE (QRD42_09580).
- 3-Phospho-D-glycerate <=> 3-Phospho-D-glyceroyl phosphate. ATP + 3-Phospho-D-glycerate <=> ADP + 3-Phospho-D-glyceroyl phosphate (R01512, EC 2.7.2.3). Catalysed by phosphoglycerate kinase: pgk (QRD42_01410).
- 3-Phospho-D-glycerate <=> 3-Phosphonooxypyruvate. 3-Phospho-D-glycerate + NAD+ <=> 3-Phosphonooxypyruvate + NADH + H+ (R01513, EC 1.1.1.95). Catalysed by D-3-phosphoglycerate dehydrogenase / 2-oxoglutarate reductase: serA (QRD42_01365).
- L-Serine <=> Pyruvate. L-Serine <=> Pyruvate + Ammonia (R00220, EC 4.3.1.17, 4.3.1.19). Catalysed by L-serine dehydratase: QRD42_00730, sdaA (QRD42_16065); threonine dehydratase: tdcB (QRD42_01400), ilvA (QRD42_05625); L-serine/L-threonine ammonia-lyase: QRD42_14245.
- L-Serine <=> O-Phospho-L-serine. O-Phospho-L-serine + H2O <=> L-Serine + Orthophosphate (R00582, EC 3.1.3.3). Catalysed by phosphoserine phosphatase: serB (QRD42_07830).
- O-Phospho-L-serine <=> 3-Phosphonooxypyruvate. O-Phospho-L-serine + 2-Oxoglutarate <=> 3-Phosphonooxypyruvate + L-Glutamate (R04173, EC 2.6.1.52). Catalysed by phosphoserine aminotransferase: serC (QRD42_12260).
- L-Cystathionine <=> L-Cysteine. L-Cystathionine + H2O <=> L-Cysteine + Ammonia + 2-Oxobutanoate (R01001, EC 4.4.1.1). Catalysed by cystathionine gamma-lyase: QRD42_01080.
- L-Cystathionine <=> L-Homocysteine. L-Cystathionine + H2O <=> L-Homocysteine + Ammonia + Pyruvate (R01286, EC 4.4.1.13). Catalysed by cysteine-S-conjugate beta-lyase: metC (QRD42_01655); cysteine-S-conjugate beta-lyase: QRD42_13900.
- L-Homocysteine <=> L-Methionine. 5-Methyltetrahydrofolate + L-Homocysteine <=> Tetrahydrofolate + L-Methionine (R00946, EC 2.1.1.13). Catalysed by 5-methyltetrahydrofolate--homocysteine methyltransferase: metH (QRD42_06320).
- 2-(2'-Methylthio)ethylmalic acid <=> 3-(2'-Methylthio)ethylmalic acid (R08620, EC 4.2.1.170). Catalysed by 3-isopropylmalate/(R)-2-methylmalate dehydratase large subunit: leuC.
- 2-Oxo-5-methylthiopentanoic acid <=> Homomethionine. 2-Oxo-5-methylthiopentanoic acid + L-Amino acid <=> Homomethionine + 2-Oxo acid (R08622, EC 2.6.1.-). Catalysed by branched-chain amino acid aminotransferase: QRD42_05615.
- L-Homocysteine <=> L-Methionine. 5-Methyltetrahydropteroyltri-L-glutamate + L-Homocysteine <=> Tetrahydropteroyltri-L-glutamate + L-Methionine (R04405, EC 2.1.1.14). Catalysed by 5-methyltetrahydropteroyltriglutamate--homocysteine methyltransferase: metE (QRD42_03985).
- L-Homocysteine <=> L-Methionine. S-Methyl-L-methionine + L-Homocysteine <=> 2 L-Methionine (R11063, EC 2.1.1.10). Catalysed by homocysteine S-methyltransferase: mmuM (QRD42_00520).
- D-Glycerate <=> 2-Phospho-D-glycerate. D-Glycerate + ATP <=> 2-Phospho-D-glycerate + ADP (R08572, EC 2.7.1.165). Catalysed by glycerate 2-kinase: QRD42_00675, garK (QRD42_02215).
- 2-Phospho-D-glycerate <=> Phosphoenolpyruvate. 2-Phospho-D-glycerate <=> Phosphoenolpyruvate + H2O (R00658, EC 4.2.1.11). Catalysed by enolase 1/2/3: eno (QRD42_00645).
- 2-Phospho-D-glycerate <=> 3-Phospho-D-glycerate (R01518, EC 5.4.2.11, 5.4.2.12). Catalysed by 2,3-bisphosphoglycerate-dependent phosphoglycerate mutase: gpmA (QRD42_11375); 2,3-bisphosphoglycerate-independent phosphoglycerate mutase: gpmM (QRD42_04335); 2,3-bisphosphoglycerate-dependent phosphoglycerate mutase: gpmB (QRD42_07865).
- Ammonia <=> Carbamoyl phosphate. ATP + Ammonia + HCO3- <=> ADP + Carbamoyl phosphate + H2O (R00150, EC 2.7.2.2). Catalysed by carbamate kinase: QRD42_07405.
- Ammonia <=> L-Glutamine. L-Glutamine + H2O <=> L-Glutamate + Ammonia (R00256, EC 3.5.1.2, 6.3.5.5). Catalysed by glutaminase: glsB (QRD42_14435); carbamoyl-phosphate synthase large subunit: carB; carbamoyl-phosphate synthase small subunit: carA.
- L-Proline <=> (S)-1-Pyrroline-5-carboxylate. L-Proline + NAD+ <=> (S)-1-Pyrroline-5-carboxylate + NADH + H+ (R01248, EC 1.5.1.2). Catalysed by pyrroline-5-carboxylate reductase: proC (QRD42_09345).
- L-Proline <=> (S)-1-Pyrroline-5-carboxylate. L-Proline + NADP+ <=> (S)-1-Pyrroline-5-carboxylate + NADPH + H+ (R01251, EC 1.5.1.2). Catalysed by pyrroline-5-carboxylate reductase: proC.
- L-Proline <=> (S)-1-Pyrroline-5-carboxylate. L-Proline + Quinone <=> (S)-1-Pyrroline-5-carboxylate + Hydroquinone (R01253, EC 1.5.5.2). Catalysed by RHH-type transcriptional regulator, proline utilization regulon repressor / proline dehydrogenase / delta 1-pyrroline-5-carboxylate dehydrogenase: putA (QRD42_12630).
- ATP + Glycerol <=> ADP + sn-Glycerol 3-phosphate (R00847, EC 2.7.1.30). Catalysed by glycerol kinase: glpK (QRD42_05395).
- Links Glycerol and Glycerone. Glycerol + NAD+ <=> Glycerone + NADH + H+ (R01034, EC 1.1.1.6). Catalysed by glycerol dehydrogenase: QRD42_05470.
- Phosphatidate <=> CDP-diacylglycerol. CDP-diacylglycerol + H2O <=> CMP + Phosphatidate (R01797, EC 3.6.1.26). Catalysed by CDP-diacylglycerol pyrophosphatase: QRD42_05360.
- CDP-diacylglycerol <=> Phosphatidylserine. CDP-diacylglycerol + L-Serine <=> CMP + Phosphatidylserine (R01800, EC 2.7.8.8). Catalysed by CDP-diacylglycerol---serine O-phosphatidyltransferase: pssA (QRD42_19365).
- Phosphatidylserine <=> Phosphatidylethanolamine. Phosphatidylserine <=> Phosphatidylethanolamine + CO2 (R02055, EC 4.1.1.65). Catalysed by phosphatidylserine decarboxylase: asd (QRD42_06845).
- Phosphatidate <=> CDP-diacylglycerol. CTP + Phosphatidate <=> Diphosphate + CDP-diacylglycerol (R01799, EC 2.7.7.41). Catalysed by phosphatidate cytidylyltransferase: cdsA (QRD42_08760).
- Phosphatidate <=> 1-Acyl-sn-glycerol 3-phosphate. Phosphatidate + CoA <=> 1-Acyl-sn-glycerol 3-phosphate + Acyl-CoA (R02241, EC 2.3.1.51). Catalysed by 1-acyl-sn-glycerol-3-phosphate acyltransferase: QRD42_01690.
- 1,2-Diacyl-sn-glycerol <=> Phosphatidate. ATP + 1,2-Diacyl-sn-glycerol <=> ADP + Phosphatidate (R02240, EC 2.7.1.107). Catalysed by diacylglycerol kinase (ATP): QRD42_06455.
- Phosphatidylcholine <=> (9Z,12Z,15Z)-Octadecatrienoic acid. Phosphatidylcholine + H2O <=> 1-Acyl-sn-glycero-3-phosphocholine + (9Z,12Z,15Z)-Octadecatrienoic acid (R07859, EC 3.1.1.4). Catalysed by phospholipase A1/A2: pldA (QRD42_04030).
- Phosphatidylcholine <=> (9Z,12Z,15Z)-Octadecatrienoic acid. Phosphatidylcholine + H2O <=> 2-Acyl-sn-glycero-3-phosphocholine + (9Z,12Z,15Z)-Octadecatrienoic acid (R07860, EC 3.1.1.32). Catalysed by phospholipase A1/A2: pldA.
- ADP <=> ATP. ATP + NDP <=> ADP + Nucleoside triphosphate (R00331, EC 2.7.4.6). Catalysed by nucleoside-diphosphate kinase: ndk (QRD42_19025).

Name of this pathway: Biosynthesis of secondary metabolites - Enterobacter sp. PGRG2
KEGG pathway enj01110
